One subsystem of AGORA2 Pseudomonas aeruginosa 9BR, a genome-scale metabolic model of Pseudomonas aeruginosa 9BR, version 2.01: 20 reactions and 9 genes.
Reactions are grouped by the subsystem they have in other AGORA2 strains.

- alpha-Amino acid + H2O + H+ + O2 -> 2-Oxocarboxylate + Hydrogen peroxide + Ammonium in the cytoplasm. alpha-Amino acid hydrolase, encoded by WP_019726243.1.
- alpha-Amino acid + H2O + NAD+ <-> 2-Oxocarboxylate + NADH + Ammonium in the cytoplasm. alpha-amino acid:NAD+ oxidoreductase (deaminating), encoded by WP_003091859.1 or GW5_RS0119855.
- L-alanyl-L-aspartate + H2O <-> L-alanine + L-aspartate in the cytoplasm. Hydrolysis of L-alanyl-L-aspartate (EC 3.4.11.23), encoded by GW5_RS0116035 or GW5_RS0120960 or WP_003090688.1 or GW5_RS0119345 or GW5_RS0122105 or GW5_RS0118050. MetaNetX MNXR63966.
- L-alanyl-L-glutamine + H2O <-> L-alanine + L-glutamine in the cytoplasm. Hydrolysis of L-alanyl-L-glutamine (EC 3.4.11.23), encoded by GW5_RS0120960 or GW5_RS0116035 or GW5_RS0119345 or WP_003090688.1 or GW5_RS0122105 or GW5_RS0118050. MetaNetX MNXR63967.
- L-alanyl-L-glutamate + H2O <-> L-alanine + L-glutamate in the cytoplasm. Hydrolysis of L-alanyl-L-glutamate (EC 3.4.11.23), encoded by GW5_RS0120960 or GW5_RS0116035 or WP_003090688.1 or GW5_RS0119345 or GW5_RS0122105 or GW5_RS0118050. MetaNetX MNXR46338.
- L-alanylglycine + H2O <-> L-alanine + Glycine in the cytoplasm. Hydrolysis of L-alanylglycine (EC 3.4.11.23), encoded by GW5_RS0120960 or GW5_RS0116035 or WP_003090688.1 or GW5_RS0119345 or GW5_RS0122105 or GW5_RS0118050. MetaNetX MNXR63968.
- L-alanyl-L-histidine + H2O <-> L-alanine + L-histidine in the cytoplasm. Hydrolysis of L-alanyl-L-histidine (EC 3.4.11.23), encoded by GW5_RS0116035 or GW5_RS0120960 or GW5_RS0119345 or WP_003090688.1 or GW5_RS0122105 or GW5_RS0118050. MetaNetX MNXR63969.
- L-alanyl-L-leucine + H2O <-> L-alanine + L-leucine in the cytoplasm. Hydrolysis of L-alanyl-L-leucine (EC 3.4.11.23), encoded by GW5_RS0116035 or GW5_RS0120960 or WP_003090688.1 or GW5_RS0119345 or GW5_RS0122105 or GW5_RS0118050. MetaNetX MNXR14387.
- L-alanyl-L-threonine + H2O <-> L-alanine + L-threonine in the cytoplasm. Hydrolysis of L-alanyl-L-threonine (EC 3.4.11.23), encoded by GW5_RS0116035 or GW5_RS0120960 or GW5_RS0119345 or WP_003090688.1 or GW5_RS0122105 or GW5_RS0118050. MetaNetX MNXR80879.
- H2O + L-methionyl-L-alanine <-> L-alanine + L-methionine in the cytoplasm. Hydrolysis of L-methionyl-L-alanine (EC 3.4.11.23), encoded by GW5_RS0120960 or GW5_RS0116035 or WP_003090688.1 or GW5_RS0119345 or GW5_RS0122105 or GW5_RS0118050. MetaNetX MNXR80876.
- Glycyl-L-methionine + H2O <-> Glycine + L-methionine in the cytoplasm. Hydrolysis of Glycyl-L-methionine (EC 3.4.11.23), encoded by GW5_RS0120960 or GW5_RS0116035 or WP_003090688.1 or GW5_RS0119345 or GW5_RS0122105 or GW5_RS0118050. MetaNetX MNXR63965.
- Glycyl-L-asparagine + H2O <-> L-asparagine + Glycine in the cytoplasm. Hydrolysis of Glycyl-L-asparagine (EC 3.4.11.23), encoded by GW5_RS0116035 or GW5_RS0120960 or GW5_RS0119345 or WP_003090688.1 or GW5_RS0122105 or GW5_RS0118050. MetaNetX MNXR63971.
- Glycyl-L-aspartate + H2O <-> L-aspartate + Glycine in the cytoplasm. Hydrolysis of Glycyl-L-aspartate (EC 3.4.11.23), encoded by GW5_RS0120960 or GW5_RS0116035 or WP_003090688.1 or GW5_RS0119345 or GW5_RS0122105 or GW5_RS0118050. MetaNetX MNXR63975.
- Glycyl-L-glutamine + H2O <-> L-glutamine + Glycine in the cytoplasm. Hydrolysis of Glycyl-L-glutamine (EC 3.4.11.23), encoded by WP_003090688.1 or GW5_RS0119345 or GW5_RS0116035 or GW5_RS0120960 or GW5_RS0122105 or GW5_RS0118050. MetaNetX MNXR63972.
- Glycyl-L-glutamate + H2O <-> L-glutamate + Glycine in the cytoplasm. Hydrolysis of Glycyl-L-glutamate (EC 3.4.11.23), encoded by GW5_RS0120960 or GW5_RS0116035 or WP_003090688.1 or GW5_RS0119345 or GW5_RS0122105 or GW5_RS0118050. MetaNetX MNXR63973.
- Glycylleucine + H2O <-> Glycine + L-leucine in the cytoplasm. Hydrolysis of Glycylleucine (EC 3.4.11.2), encoded by GW5_RS0120960 or GW5_RS0116035 or GW5_RS0119345 or WP_003090688.1 or GW5_RS0122105 or GW5_RS0118050. MetaNetX MNXR100349.
- Glycylphenylalanine + H2O <-> Glycine + L-phenylalanine in the cytoplasm. Hydrolysis of Glycylphenylalanine (EC 3.4.11.2), encoded by GW5_RS0120960 or GW5_RS0116035 or WP_003090688.1 or GW5_RS0119345 or GW5_RS0122105 or GW5_RS0118050. MetaNetX MNXR100357.
- Glycylproline + H2O <-> Glycine + L-proline in the cytoplasm. Hydrolysis of Prolylglycine (EC 3.4.13.18), encoded by WP_003090688.1 or GW5_RS0119345 or GW5_RS0120960 or GW5_RS0116035 or GW5_RS0122105 or GW5_RS0118050. MetaNetX MNXR100360.
- Glycyl-L-tyrosine + H2O <-> Glycine + L-tyrosine in the cytoplasm. Hydrolysis of Glycyl-L-tyrosine (EC 3.4.11.23), encoded by WP_003090688.1 or GW5_RS0119345 or GW5_RS0120960 or GW5_RS0116035 or GW5_RS0122105 or GW5_RS0118050. MetaNetX MNXR29607.
- Gly-Cys + H2O -> L-cysteine + Glycine in the cytoplasm. Gly-Cys aminopeptidase, encoded by GW5_RS0119345 or WP_003090688.1 or GW5_RS0120960 or GW5_RS0116035 or GW5_RS0122105 or GW5_RS0118050. MetaNetX MNXR29604.

Subsystem: Peptide metabolism